One subsystem of Path2Models BMID000000142776, a genome-scale metabolic model of Taylorella equigenitalis ATCC 35865: 15 reactions and 7 genes.
The model assigns no subsystems; reactions are grouped by the KEGG pathway of their KEGG reaction, so a group may be only a fragment of its pathway. Arrows are two-way because the pipeline did not curate directions.

1. S-adenosyl-L-methionine:3-polyprenylcatechol 1-O-methyltransferase, EC 2.1.1.222
   H(+) + S-adenosyl-L-homocysteine + 2-Polyprenyl-6-methoxyphenol ⇌ S-adenosyl-L-methionine + 2-Polyprenyl-6-hydroxyphenol  (intracellular)
   Genes: KUI_0555

2. 2-polyprenylphenol,NADPH:oxygen oxidoreductase (6-hydroxylating)
   H2O + NADP(+) + 2-Polyprenyl-6-hydroxyphenol ⇌ H(+) + dioxygen + 2-Polyprenylphenol + NADPH  (intracellular)
   Genes: KUI_0265

3. 4-hydroxy-3-polyprenylbenzoate carboxy-lyase, EC 4.1.1.-
   H(+) + 4-Hydroxy-3-polyprenylbenzoate ⇌ CO(2) + 2-Polyprenylphenol  (intracellular)
   Genes: KUI_0283 or KUI_1347

4. 3-octaprenyl-4-hydroxybenzoate carboxy-lyase, EC 4.1.1.-
   H(+) + 4-hydroxy-3-octaprenylbenzoate ⇌ CO(2) + 2-octaprenylphenol  (intracellular)
   Genes: KUI_0283 or KUI_1347

5. R04987, EC 1.14.13.-
   3-(all-trans-octaprenyl)benzene-1,2-diol + H2O + NADP(+) ⇌ H(+) + 2-octaprenylphenol + dioxygen + NADPH  (intracellular)
   Genes: KUI_0265

6. S-adenosyl-L-methionine:3-(all-trans-octaprenyl)benzene-1,2-diol 2-O-methyltransferase, EC 2.1.1.222, 2.1.1.64
   H(+) + 2-methoxy-6-(all-trans-octaprenyl)phenol + S-adenosyl-L-homocysteine ⇌ S-adenosyl-L-methionine + 3-(all-trans-octaprenyl)benzene-1,2-diol  (intracellular)
   Genes: KUI_0555

7. R08781, EC 2.1.1.114, 2.1.1.64
   S-adenosyl-L-homocysteine + Ubiquinone ⇌ S-adenosyl-L-methionine + 2-Polyprenyl-3-methyl-5-hydroxy-6-methoxy-1,4-benzoquinone  (intracellular)
   Genes: KUI_0555

8. R05614, EC 2.1.1.64
   H(+) + S-adenosyl-L-homocysteine + Ubiquinone-8 ⇌ S-adenosyl-L-methionine + 5-hydroxy-6-methoxy-3-methyl-2-octaprenyl-1,4-benzoquinone  (intracellular)
   Genes: KUI_0555

9. R06859, EC 2.1.1.163
   H(+) + Phylloquinone + S-adenosyl-L-homocysteine ⇌ S-adenosyl-L-methionine + demethylphylloquinone  (intracellular)
   Genes: KUI_0263

10. S-adenosyl-L-methione:demethylmenaquinone methyltransferase, EC 2.1.1.163
   H(+) + S-adenosyl-L-homocysteine + Menaquinone ⇌ S-adenosyl-L-methionine + 2-Demethylmenaquinone  (intracellular)
   Genes: KUI_0263

11. R08774, EC 2.1.1.201
   S-adenosyl-L-homocysteine + 2-Polyprenyl-3-methyl-6-methoxy-1,4-benzoquinone ⇌ S-adenosyl-L-methionine + 2-Polyprenyl-6-methoxy-1,4-benzoquinone  (intracellular)
   Genes: KUI_0263

12. methyltransferase, EC 2.1.1.163, 2.1.1.201
   H(+) + S-adenosyl-L-homocysteine + 2-Octaprenyl-3-methyl-6-methoxy-1,4-benzoquinone ⇌ S-adenosyl-L-methionine + 6-methoxy-2-octaprenyl-1,4-benzoquinone  (intracellular)
   Genes: KUI_0263

13. L-tyrosine:2-oxoglutarate aminotransferase, EC 2.6.1.1, 2.6.1.5, 2.6.1.57, 2.6.1.9
   2-oxoglutarate + L-tyrosine zwitterion ⇌ 3-(4-hydroxyphenyl)pyruvate + L-glutamate  (intracellular)
   Genes: KUI_0857

14. Polyisopentenylpyrolinate:4-hydroxybenzoate nonaprenyltransferase, EC 2.5.1.-, 2.5.1.39
   H(+) + diphosphate(3-) + 4-Hydroxy-3-polyprenylbenzoate ⇌ 4-hydroxybenzoate + all-trans-Polyprenyl diphosphate  (intracellular)
   Genes: KUI_0046

15. all-trans-octaprenyl-diphosphate:4-hydroxybenzoate 3-octaprenyltransferase, EC 2.5.1.-, 2.5.1.39
   4-hydroxybenzoate + all-trans-Octaprenyl diphosphate ⇌ diphosphate(3-) + 4-hydroxy-3-octaprenylbenzoate  (intracellular)
   Genes: KUI_0046

Genes: KUI_0555, KUI_0265, KUI_0283, KUI_1347, KUI_0046, KUI_0263, KUI_0857

Subsystem: Ubiquinone and other terpenoid-quinone biosynthesis